Transport, extracellular in an organism or community that the file does not name
Subsystem of GCF_001423055 (apachecolab/GEM-Generation-Pipeline), a genome-scale metabolic model of an organism or community that the file does not name. It holds 34 reactions and 29 genes.
The model file names no subsystems; reactions are grouped by the subsystem or pathway that their identifiers have in BiGG, VMH, KEGG or MetaCyc, so a group may be only a fragment of its pathway.

- L Arabinitol [extracellular space] <=> L Arabinitol [cytosol]. L arabinitol transport via passive diffusion, no gene assigned.
- Acetaldehyde [extracellular space] <=> Acetaldehyde [cytosol]. Acetaldehyde reversible transport, spontaneous (no gene).
- N-Acetylneuraminate [extracellular space] + H+ [extracellular space] => N-Acetylneuraminate [cytosol] + H+ [cytosol]. N-acetylneuraminate proton symport, encoded by WP_055789508.1.
- L-Alanine [extracellular space] + Sodium [extracellular space] => L-Alanine [cytosol] + Sodium [cytosol]. Alanine-Sodium symporter, encoded by WP_055786309.1.
- L-Arginine [extracellular space] + H+ [extracellular space] => L-Arginine [cytosol] + H+ [cytosol]. L arganine reversible transport via proton symport, encoded by WP_055794766.1.
- L-Arginine [extracellular space] <=> L-Arginine [cytosol]. ARGtiDF, encoded by WP_055786309.1 or WP_055793480.1.
- Biotin [extracellular space] + H+ [extracellular space] => Biotin [cytosol] + H+ [cytosol]. Biotin uptake, encoded by WP_055792006.1.
- Choline [extracellular space] + H+ [extracellular space] => Choline [cytosol] + H+ [cytosol]. Choline transport via proton symport, encoded by WP_055790890.1.
- Deoxyadenosine [extracellular space] + H+ [extracellular space] => Deoxyadenosine [cytosol] + H+ [cytosol]. Deoxyadenosine transport in via proton symport, encoded by WP_055785875.1.
- ATP [cytosol] + Deoxyribose [extracellular space] + H2O [cytosol] => ADP [cytosol] + Deoxyribose [cytosol] + H+ [cytosol] + Phosphate [cytosol]. Deoxyribose transport via ABC system, encoded by WP_055789685.1 and WP_055789689.1 and WP_082480962.1.
- Ethanolamine [extracellular space] <=> Ethanolamine [cytosol]. Ethanolamine transport via diffusion  extracellular, no gene assigned.
- D-Fructose [extracellular space] + Phosphoenolpyruvate [cytosol] => D-Fructose 6-phosphate [cytosol] + Pyruvate [cytosol]. Fructose transport via PEP:Pyr PTS (f6p generating), encoded by WP_082481017.1.
- Glycerol [cytosol] <=> Glycerol [extracellular space]. Glycerol transport via channel, encoded by WP_107575823.1 or WP_200930997.1.
- Guanosine [extracellular space] + H+ [extracellular space] => Guanosine [cytosol] + H+ [cytosol]. Guanosine transport in via proton symport, encoded by WP_055785875.1.
- H2O [extracellular space] <=> H2O [cytosol]. H2O transport via diffusion, encoded by WP_082481757.1 or WP_200930997.1 (can also be spontaneous).
- H+ [extracellular space] + Potassium [extracellular space] => H+ [cytosol] + Potassium [cytosol]. Potassium reversible transport  via proton symport, encoded by WP_055790397.1 or WP_055791516.1 or WP_055793526.1 or (WP_055790397.1 and WP_055791516.1).
- L-Lysine [extracellular space] <=> L-Lysine [cytosol]. LYStiDF, encoded by WP_055786309.1 or WP_055793480.1.
- H+ [extracellular space] + L-Lactate [extracellular space] => H+ [cytosol] + L-Lactate [cytosol]. L lactate reversible transport via proton symport, encoded by WP_082481178.1.
- ATP [cytosol] + H2O [cytosol] + Maltotetraose [extracellular space] => ADP [cytosol] + H+ [cytosol] + Maltotetraose [cytosol] + Phosphate [cytosol]. Maltotetraose transport via ABC system (EC 3.6.3), encoded by WP_055790008.1.
- H+ [extracellular space] + Maltose [extracellular space] => H+ [cytosol] + Maltose [cytosol]. Maltose transport in via proton symport, encoded by WP_055789508.1.
- H+ [extracellular space] + D-Mannose [extracellular space] => H+ [cytosol] + D-Mannose [cytosol]. D mannose transport in via proton symport, encoded by WP_055789508.1.
- Sodium [extracellular space] => Sodium [cytosol]. Sodium transport (uniport), encoded by WP_055789318.1.
- H+ [extracellular space] + Sodium [cytosol] => H+ [cytosol] + Sodium [extracellular space]. Sodium proton antiporter  HNA is 11, encoded by WP_055787455.1 or WP_055790565.1 or WP_055790568.1 or WP_055790571.1.
- Ammonium [extracellular space] <=> Ammonium [cytosol]. Ammonia reversible transport, encoded by WP_055792223.1.
- Nitric oxide [extracellular space] <=> Nitric oxide [cytosol]. NO transport (diffusion), no gene assigned.
- Ornithine [extracellular space] <=> Ornithine [cytosol]. Ornithine transport via diffusion, encoded by WP_055786309.1 or WP_055793480.1.
- Phenylacetaldehyde [cytosol] <=> Phenylacetaldehyde [extracellular space]. Phenylacetaldehyde transport  extracellular, no gene assigned.
- Protoheme [extracellular space] <=> Protoheme [cytosol]. Heme transport, encoded by WP_082481670.1.
- H+ [extracellular space] + Pyruvate [extracellular space] => H+ [cytosol] + Pyruvate [cytosol]. Pyruvate transport in via proton symport, encoded by WP_055793667.1.
- H+ [extracellular space] + Spermidine [cytosol] => H+ [cytosol] + Spermidine [extracellular space]. Spermidine transport in via proton antiport, encoded by WP_055790299.1.
- H+ [extracellular space] + Succinate [extracellular space] => H+ [cytosol] + Succinate [cytosol]. Succinate transport via proton symport, encoded by WP_055786604.1.
- H+ [extracellular space] + Sucrose [extracellular space] => H+ [cytosol] + Sucrose [cytosol]. Sucrose transport in via proton symport, encoded by WP_055789508.1.
- Urea [extracellular space] <=> Urea [cytosol]. Urea transport via facilitate diffusion, encoded by WP_200930997.1.
- H+ [extracellular space] + Xanthosine [extracellular space] => H+ [cytosol] + Xanthosine [cytosol]. Xanthosine transport in via proton symport, encoded by WP_055785875.1.